Anaplerotic Reactions in an organism or community that the file does not name
Subsystem of iJO1366 (lgerlin/xfas-metabolic-model), a genome-scale metabolic model of an organism or community that the file does not name. It holds 8 reactions.
The model file names no subsystems; reactions are grouped by the subsystem or pathway that their identifiers have in BiGG, VMH, KEGG or MetaCyc, so a group may be only a fragment of its pathway.

- Isocitrate → Glyoxylate + Succinate in the cytoplasm. Isocitrate lyase (EC 4.1.3.1), no gene assigned.
- H2O + Acetyl-CoA + Glyoxylate → H+ + Coenzyme A + L-Malate in the cytoplasm. malate synthase (EC 2.3.3.9), no gene assigned.
- Nicotinamide adenine dinucleotide phosphate + L-Malate → CO2 + Pyruvate + Nicotinamide adenine dinucleotide phosphate - reduced in the cytoplasm. malic enzyme (NADP) (EC 1.1.1.40), no gene assigned.
- Nicotinamide adenine dinucleotide + L-Malate → Nicotinamide adenine dinucleotide - reduced + CO2 + Pyruvate in the cytoplasm. malic enzyme (NAD) (EC 1.1.1.38, 1.1.1.39), no gene assigned.
- Diphosphate + H2O → H+ + 2 Phosphate in the cytoplasm. inorganic diphosphatase (EC 3.6.1.1), no gene assigned.
- H2O + Inorganic triphosphate → Diphosphate + H+ + Phosphate in the cytoplasm. inorganic triphosphatase (EC 3.6.1.25), no gene assigned.
- H2O + CO2 + Phosphoenolpyruvate → H+ + Phosphate + Oxaloacetate in the cytoplasm. phosphoenolpyruvate carboxylase (EC 4.1.1.31), no gene assigned.
- Oxaloacetate + ATP → CO2 + Phosphoenolpyruvate + ADP in the cytoplasm. phosphoenolpyruvate carboxykinase (EC 4.1.1.49), no gene assigned.